Fatty acid metabolism - Pseudocoprococcus catus
KEGG pathway cct01212
Organism: Pseudocoprococcus catus (Prokaryotes > Bacteria > Clostridia > Pseudocoprococcus)
The steps and any description are KEGG's general ones. This genome's genes are matched to them by orthology.
Class: Pathway map

[Fatty acid biosynthesis, elongation (module M00083, complete in this genome)]
Step 1: Acetyl-[acyl-carrier protein] + Malonyl-[acyl-carrier protein] => Acetoacetyl-[acp]. Acetyl-[acyl-carrier protein] + Malonyl-[acyl-carrier protein] <=> Acetoacetyl-[acp] + CO2 + Acyl-carrier protein (R04355, EC 2.3.1.179). Catalysed by 3-oxoacyl-[acyl-carrier-protein] synthase II: CC1_24300.
Step 2: Acetoacetyl-[acp] => (3R)-3-Hydroxybutanoyl-[acyl-carrier protein]. (3R)-3-Hydroxybutanoyl-[acyl-carrier protein] + NADP+ <=> Acetoacetyl-[acp] + NADPH + H+ (R04533, EC 1.1.1.100). Catalysed by 3-oxoacyl-[acyl-carrier protein] reductase: CC1_00450, CC1_24310.
Step 3: (3R)-3-Hydroxybutanoyl-[acyl-carrier protein] => But-2-enoyl-[acyl-carrier protein]. (3R)-3-Hydroxybutanoyl-[acyl-carrier protein] <=> But-2-enoyl-[acyl-carrier protein] + H2O (R04428, EC 4.2.1.59). Catalysed by 3-hydroxyacyl-[acyl-carrier-protein] dehydratase: CC1_24280.
Step 4: But-2-enoyl-[acyl-carrier protein] => Butyryl-[acp]. Butyryl-[acp] + NAD+ <=> But-2-enoyl-[acyl-carrier protein] + NADH + H+ (R04429, EC 1.3.1.9). Catalysed by enoyl-[acyl-carrier protein] reductase II: CC1_24330.
Step 5: Butyryl-[acp] + Malonyl-[acyl-carrier protein] => 3-Oxohexanoyl-[acp]. Butyryl-[acp] + Malonyl-[acyl-carrier protein] <=> 3-Oxohexanoyl-[acp] + CO2 + Acyl-carrier protein (R04952, EC 2.3.1.179). Catalysed by 3-oxoacyl-[acyl-carrier-protein] synthase II: CC1_24300.
Step 6: 3-Oxohexanoyl-[acp] => (3R)-3-Hydroxyhexanoyl-[acyl-carrier protein]. (3R)-3-Hydroxyhexanoyl-[acyl-carrier protein] + NADP+ <=> 3-Oxohexanoyl-[acp] + NADPH + H+ (R04953, EC 1.1.1.100). Catalysed by 3-oxoacyl-[acyl-carrier protein] reductase: CC1_00450, CC1_24310.
Step 7: (3R)-3-Hydroxyhexanoyl-[acyl-carrier protein] => trans-Hex-2-enoyl-[acp]. (3R)-3-Hydroxyhexanoyl-[acyl-carrier protein] <=> trans-Hex-2-enoyl-[acp] + H2O (R04954, EC 4.2.1.59). Catalysed by 3-hydroxyacyl-[acyl-carrier-protein] dehydratase: CC1_24280.
Step 8: trans-Hex-2-enoyl-[acp] => Hexanoyl-[acp]. Hexanoyl-[acp] + NAD+ <=> trans-Hex-2-enoyl-[acp] + NADH + H+ (R04955, EC 1.3.1.9). Catalysed by enoyl-[acyl-carrier protein] reductase II: CC1_24330.
Step 9: Hexanoyl-[acp] + Malonyl-[acyl-carrier protein] => 3-Oxooctanoyl-[acp]. Hexanoyl-[acp] + Malonyl-[acyl-carrier protein] <=> 3-Oxooctanoyl-[acp] + CO2 + Acyl-carrier protein (R04957, EC 2.3.1.179). Catalysed by 3-oxoacyl-[acyl-carrier-protein] synthase II: CC1_24300.
Step 10: 3-Oxooctanoyl-[acp] => (3R)-3-Hydroxyoctanoyl-[acyl-carrier protein]. (3R)-3-Hydroxyoctanoyl-[acyl-carrier protein] + NADP+ <=> 3-Oxooctanoyl-[acp] + NADPH + H+ (R04536, EC 1.1.1.100). Catalysed by 3-oxoacyl-[acyl-carrier protein] reductase: CC1_00450, CC1_24310.
Step 11: (3R)-3-Hydroxyoctanoyl-[acyl-carrier protein] => trans-Oct-2-enoyl-[acp]. (3R)-3-Hydroxyoctanoyl-[acyl-carrier protein] <=> trans-Oct-2-enoyl-[acp] + H2O (R04537, EC 4.2.1.59). Catalysed by 3-hydroxyacyl-[acyl-carrier-protein] dehydratase: CC1_24280.
Step 12: trans-Oct-2-enoyl-[acp] => Octanoyl-[acp]. Octanoyl-[acp] + NAD+ <=> trans-Oct-2-enoyl-[acp] + NADH + H+ (R04958, EC 1.3.1.9). Catalysed by enoyl-[acyl-carrier protein] reductase II: CC1_24330.
Step 13: Octanoyl-[acp] + Malonyl-[acyl-carrier protein] => 3-Oxodecanoyl-[acp]. Octanoyl-[acp] + Malonyl-[acyl-carrier protein] <=> 3-Oxodecanoyl-[acp] + CO2 + Acyl-carrier protein (R04960, EC 2.3.1.179). Catalysed by 3-oxoacyl-[acyl-carrier-protein] synthase II: CC1_24300.
Step 14: 3-Oxodecanoyl-[acp] => (3R)-3-Hydroxydecanoyl-[acyl-carrier protein]. (3R)-3-Hydroxydecanoyl-[acyl-carrier protein] + NADP+ <=> 3-Oxodecanoyl-[acp] + NADPH (R04534, EC 1.1.1.100). Catalysed by 3-oxoacyl-[acyl-carrier protein] reductase: CC1_00450, CC1_24310.
Step 15: (3R)-3-Hydroxydecanoyl-[acyl-carrier protein] => trans-Dec-2-enoyl-[acp]. (3R)-3-Hydroxydecanoyl-[acyl-carrier protein] <=> trans-Dec-2-enoyl-[acp] + H2O (R04535, EC 4.2.1.59). Catalysed by 3-hydroxyacyl-[acyl-carrier-protein] dehydratase: CC1_24280.
Step 16: trans-Dec-2-enoyl-[acp] => Decanoyl-[acp]. Decanoyl-[acp] + NAD+ <=> trans-Dec-2-enoyl-[acp] + NADH + H+ (R04961, EC 1.3.1.9). Catalysed by enoyl-[acyl-carrier protein] reductase II: CC1_24330.
Step 17: Decanoyl-[acp] + Malonyl-[acyl-carrier protein] => 3-Oxododecanoyl-[acp]. Decanoyl-[acp] + Malonyl-[acyl-carrier protein] <=> 3-Oxododecanoyl-[acp] + CO2 + Acyl-carrier protein (R04963, EC 2.3.1.179). Catalysed by 3-oxoacyl-[acyl-carrier-protein] synthase II: CC1_24300.
Step 18: 3-Oxododecanoyl-[acp] => (3R)-3-Hydroxydodecanoyl-[acyl-carrier protein]. (3R)-3-Hydroxydodecanoyl-[acyl-carrier protein] + NADP+ <=> 3-Oxododecanoyl-[acp] + NADPH + H+ (R04964, EC 1.1.1.100). Catalysed by 3-oxoacyl-[acyl-carrier protein] reductase: CC1_00450, CC1_24310.
Step 19: (3R)-3-Hydroxydodecanoyl-[acyl-carrier protein] => trans-Dodec-2-enoyl-[acp]. (3R)-3-Hydroxydodecanoyl-[acyl-carrier protein] <=> trans-Dodec-2-enoyl-[acp] + H2O (R04965, EC 4.2.1.59). Catalysed by 3-hydroxyacyl-[acyl-carrier-protein] dehydratase: CC1_24280.
Step 20: trans-Dodec-2-enoyl-[acp] => Dodecanoyl-[acyl-carrier protein]. Dodecanoyl-[acyl-carrier protein] + NAD+ <=> trans-Dodec-2-enoyl-[acp] + NADH + H+ (R04724, EC 1.3.1.9). Catalysed by enoyl-[acyl-carrier protein] reductase II: CC1_24330.
Step 21: Dodecanoyl-[acyl-carrier protein] + Malonyl-[acyl-carrier protein] => 3-Oxotetradecanoyl-[acp]. Dodecanoyl-[acyl-carrier protein] + Malonyl-[acyl-carrier protein] <=> 3-Oxotetradecanoyl-[acp] + CO2 + Acyl-carrier protein (R04726, EC 2.3.1.179). Catalysed by 3-oxoacyl-[acyl-carrier-protein] synthase II: CC1_24300.
Step 22: 3-Oxotetradecanoyl-[acp] => (3R)-3-Hydroxytetradecanoyl-[acyl-carrier protein]. (3R)-3-Hydroxytetradecanoyl-[acyl-carrier protein] + NADP+ <=> 3-Oxotetradecanoyl-[acp] + NADPH + H+ (R04566, EC 1.1.1.100). Catalysed by 3-oxoacyl-[acyl-carrier protein] reductase: CC1_00450, CC1_24310.
Step 23: (3R)-3-Hydroxytetradecanoyl-[acyl-carrier protein] => trans-Tetradec-2-enoyl-[acp]. (3R)-3-Hydroxytetradecanoyl-[acyl-carrier protein] <=> trans-Tetradec-2-enoyl-[acp] + H2O (R04568, EC 4.2.1.59). Catalysed by 3-hydroxyacyl-[acyl-carrier-protein] dehydratase: CC1_24280.
Step 24: trans-Tetradec-2-enoyl-[acp] => Tetradecanoyl-[acp]. Tetradecanoyl-[acp] + NAD+ <=> trans-Tetradec-2-enoyl-[acp] + NADH + H+ (R04966, EC 1.3.1.9). Catalysed by enoyl-[acyl-carrier protein] reductase II: CC1_24330.
Step 25: Tetradecanoyl-[acp] + Malonyl-[acyl-carrier protein] => 3-Oxohexadecanoyl-[acp]. Tetradecanoyl-[acp] + Malonyl-[acyl-carrier protein] <=> 3-Oxohexadecanoyl-[acp] + CO2 + Acyl-carrier protein (R04968, EC 2.3.1.179). Catalysed by 3-oxoacyl-[acyl-carrier-protein] synthase II: CC1_24300.
Step 26: 3-Oxohexadecanoyl-[acp] => (3R)-3-Hydroxypalmitoyl-[acyl-carrier protein]. (3R)-3-Hydroxypalmitoyl-[acyl-carrier protein] + NADP+ <=> 3-Oxohexadecanoyl-[acp] + NADPH + H+ (R04543, EC 1.1.1.100). Catalysed by 3-oxoacyl-[acyl-carrier protein] reductase: CC1_00450, CC1_24310.
Step 27: (3R)-3-Hydroxypalmitoyl-[acyl-carrier protein] => trans-Hexadec-2-enoyl-[acp]. (3R)-3-Hydroxypalmitoyl-[acyl-carrier protein] <=> trans-Hexadec-2-enoyl-[acp] + H2O (R04544, EC 4.2.1.59). Catalysed by 3-hydroxyacyl-[acyl-carrier-protein] dehydratase: CC1_24280.
Step 28: trans-Hexadec-2-enoyl-[acp] => Hexadecanoyl-[acp]. Hexadecanoyl-[acp] + NAD+ <=> trans-Hexadec-2-enoyl-[acp] + NADH + H+ (R04969, EC 1.3.1.9). Catalysed by enoyl-[acyl-carrier protein] reductase II: CC1_24330.

[Fatty acid biosynthesis, initiation (module M00082, partly present)]
Step 1: Acetyl-CoA => Malonyl-CoA. ATP + Acetyl-CoA + HCO3- <=> ADP + Orthophosphate + Malonyl-CoA (R00742, EC 6.4.1.2). Catalysed by acetyl-CoA carboxylase, biotin carboxylase subunit: CC1_24270; acetyl-CoA carboxylase biotin carboxyl carrier protein: CC1_24290.
Step 2: Malonyl-CoA => Malonyl-[acyl-carrier protein]. Malonyl-CoA + Acyl-carrier protein <=> CoA + Malonyl-[acyl-carrier protein] (R01626, EC 2.3.1.39). Catalysed by [acyl-carrier-protein] S-malonyltransferase: CC1_24320.
Step 3: From the substrate of step 1: Acetyl-CoA => Acetyl-[acyl-carrier protein]. Reaction R01624. No gene is listed for this step.
Step 4: Acetyl-[acyl-carrier protein] + Malonyl-[acyl-carrier protein] => Acetoacetyl-[acp]. Reaction R04355 (CC1_24300), as in step 1 of module M00083.
Alternative to steps 3-4: Acetyl-CoA + Malonyl-[acyl-carrier protein] => Acetoacetyl-[acp]. Acetyl-CoA + Malonyl-[acyl-carrier protein] <=> Acetoacetyl-[acp] + CoA + CO2 (R10707, EC 2.3.1.180). Catalysed by 3-oxoacyl-[acyl-carrier-protein] synthase III: CC1_24350.

[Further reactions]
3-Oxopalmitoyl-CoA <=> Tetradecanoyl-CoA + Acetyl-CoA. Tetradecanoyl-CoA + Acetyl-CoA <=> CoA + 3-Oxopalmitoyl-CoA (R03991, EC 2.3.1.16). Catalysed by acetyl-CoA acyltransferase: CC1_14970, CC1_30790.
3-Oxotetradecanoyl-CoA <=> Lauroyl-CoA + Acetyl-CoA. Lauroyl-CoA + Acetyl-CoA <=> CoA + 3-Oxotetradecanoyl-CoA (R03858, EC 2.3.1.16). Catalysed by acetyl-CoA acyltransferase: CC1_14970, CC1_30790.
3-Oxododecanoyl-CoA <=> Decanoyl-CoA + Acetyl-CoA. Decanoyl-CoA + Acetyl-CoA <=> CoA + 3-Oxododecanoyl-CoA (R04742, EC 2.3.1.16). Catalysed by acetyl-CoA acyltransferase: CC1_14970, CC1_30790.
3-Oxodecanoyl-CoA <=> Octanoyl-CoA + Acetyl-CoA. Octanoyl-CoA + Acetyl-CoA <=> CoA + 3-Oxodecanoyl-CoA (R03778, EC 2.3.1.16). Catalysed by acetyl-CoA acyltransferase: CC1_14970, CC1_30790.
3-Oxooctanoyl-CoA <=> Hexanoyl-CoA + Acetyl-CoA. Hexanoyl-CoA + Acetyl-CoA <=> CoA + 3-Oxooctanoyl-CoA (R04747, EC 2.3.1.16). Catalysed by acetyl-CoA acyltransferase: CC1_14970, CC1_30790.
3-Oxohexanoyl-CoA <=> Butanoyl-CoA + Acetyl-CoA. Acetyl-CoA + Butanoyl-CoA <=> CoA + 3-Oxohexanoyl-CoA (R01177, EC 2.3.1.16, 2.3.1.9). Catalysed by acetyl-CoA C-acetyltransferase: CC1_15940, CC1_18420; acetyl-CoA acyltransferase: CC1_14970, CC1_30790.
Acetoacetyl-CoA <=> Acetyl-CoA. 2 Acetyl-CoA <=> CoA + Acetoacetyl-CoA (R00238, EC 2.3.1.16, 2.3.1.9). Catalysed by acetyl-CoA C-acetyltransferase: CC1_15940, CC1_18420; acetyl-CoA acyltransferase: CC1_14970, CC1_30790.
Hexadecanoyl-[acp] => 3-Oxostearoyl-[acp]. Hexadecanoyl-[acp] + Malonyl-[acyl-carrier protein] <=> 3-Oxostearoyl-[acp] + Acyl-carrier protein + CO2 (R07762, EC 2.3.1.179). Catalysed by 3-oxoacyl-[acyl-carrier-protein] synthase II: CC1_24300.
3-Oxostearoyl-[acp] => (3R)-3-Hydroxyoctadecanoyl-[acyl-carrier protein]. 3-Oxostearoyl-[acp] + NADPH + H+ <=> (3R)-3-Hydroxyoctadecanoyl-[acyl-carrier protein] + NADP+ (R07763, EC 1.1.1.100). Catalysed by 3-oxoacyl-[acyl-carrier protein] reductase: CC1_00450, CC1_24310.
(3R)-3-Hydroxyoctadecanoyl-[acyl-carrier protein] => (2E)-Octadecenoyl-[acp]. (3R)-3-Hydroxyoctadecanoyl-[acyl-carrier protein] <=> (2E)-Octadecenoyl-[acp] + H2O (R07764, EC 2.3.1.-, 4.2.1.-). Catalysed by 3-hydroxyacyl-[acyl-carrier-protein] dehydratase: CC1_24280.
(2E)-Octadecenoyl-[acp] => Octadecanoyl-[acyl-carrier protein]. (2E)-Octadecenoyl-[acp] + NADH + H+ <=> Octadecanoyl-[acyl-carrier protein] + NAD+ (R07765, EC 1.3.1.9). Catalysed by enoyl-[acyl-carrier protein] reductase II: CC1_24330.

[Modules complete in this genome]
Fatty acid biosynthesis, elongation (M00083)
